D-Glutamine and D-glutamate metabolism in Corynebacterium kroppenstedtii
Subsystem of 161879.0 (lanl/friendlyNets), a genome-scale metabolic model of Corynebacterium kroppenstedtii. It holds 3 reactions and 3 genes.
The model file names no subsystems; reactions are grouped by the subsystem or pathway that their identifiers have in BiGG, VMH, KEGG or MetaCyc, so a group may be only a fragment of its pathway.

1. UDP-N-acetylmuramate:L-alanine ligase (ADP-forming), EC 6.3.2.8
   UDP-MurNAc + ATP + L-Alanine → UDP-N-acetylmuramoyl-L-alanine + ADP + Phosphate + H+  (cytosol)
   Genes: QRQ66131.1

2. UDP-N-acetylmuramoyl-L-alanine:D-glutamate ligase(ADP-forming), EC 6.3.2.9
   D-Glutamate + ATP + UDP-N-acetylmuramoyl-L-alanine → ADP + Phosphate + H+ + UDP-N-acetylmuramoyl-L-alanyl-D-glutamate  (cytosol)
   Genes: QRQ64818.1

3. glutamate racemase, EC 5.1.1.3
   L-Glutamate ⇌ D-Glutamate  (cytosol)
   Genes: QRQ64298.1